Fatty acid biosynthesis in Mitsuokella multacida
Subsystem of 52226.0 (lanl/friendlyNets), a genome-scale metabolic model of Mitsuokella multacida. It holds 24 reactions and 11 genes.
The model file names no subsystems; reactions are grouped by the subsystem or pathway that their identifiers have in BiGG, VMH, KEGG or MetaCyc, so a group may be only a fragment of its pathway.

reaction | equation | compartment | EC | gene rule | PMID
(3R)-3-Hydroxybutanoyl-[acyl-carrier-protein] hydro-lyase | (R)-3-Hydroxyoctanoyl-[acyl-carrier protein] <=> (2E)-Octenoyl-[acp] + H2O | cytosol | 2.3.1.85, 2.3.1.86, 4.2.1.58 | WP_005840981.1 | -
(3R)-3-Hydroxybutanoyl-[acyl-carrier-protein] hydro-lyase | (R)-3-Hydroxybutanoyl-[acyl-carrier protein] <=> But-2-enoyl-[acyl-carrier protein] + H2O | cytosol | 4.2.1.58 | WP_005840981.1 | -
(3R)-3-Hydroxypalmitoyl-[acyl-carrier-protein] hydro-lyase | HMA <=> (2E)-Tetradecenoyl-[acp] + H2O | cytosol | 2.3.1.85, 2.3.1.86, 4.2.1.59 | WP_005840981.1 | -
(3R)-3-Hydroxypalmitoyl-[acyl-carrier-protein]:NADP+ oxidoreductase | R-3-hydroxypalmitoyl-acyl-carrierprotein- + NADP <=> 3-oxohexadecanoyl-acp + NADPH | cytosol | 1.1.1.100, 2.3.1.85, 2.3.1.86 | WP_005842645.1 | -
(3R)-3-Hydroxydodecanoyl-[acyl-carrier-protein]:NADP+ oxidoreductase | D-3-Hydroxydodecanoyl-[acp] + NADP <=> NADPH + 3-oxododecanoyl-acp | cytosol | 1.1.1.100, 2.3.1.85, 2.3.1.86 | WP_005842645.1 | -
(3R)-3-Hydroxydecanoyl-[acyl-carrier-protein]:NADP+ oxidoreductase | (R)-3-Hydroxydecanoyl-[acyl-carrier protein] + NADP <=> 3-oxodecanoyl-acp + NADPH + H+ | cytosol | 1.1.1.100, 2.3.1.85, 2.3.1.86 | WP_005842645.1 | -
(3R)-3-Hydroxyhexanoyl-[acyl-carrier-protein]:NADP+ oxidoreductase | D-3-Hydroxyhexanoyl-[acp] + NADP <=> NADPH + 3-Oxohexanoyl-[acp] | cytosol | 1.1.1.100, 2.3.1.85, 2.3.1.86 | WP_005842645.1 | -
(3R)-3-Hydroxybutanoyl-[acyl-carrier-protein] hydro-lyase | D-3-Hydroxyhexanoyl-[acp] <=> (2E)-Hexenoyl-[acp] + H2O | cytosol | 2.3.1.85, 2.3.1.86, 4.2.1.58 | WP_005840981.1 | -
(3R)-3-Hydroxybutanoyl-[acyl-carrier protein]:NADP+ oxidoreductase | NADP + (R)-3-Hydroxybutanoyl-[acyl-carrier protein] <=> NADPH + Acetoacetyl-ACP | cytosol | 1.1.1.100, 2.3.1.85, 2.3.1.86 | WP_005842645.1 | -
Palmitate:CoA ligase (AMP-forming) | Palmitate + ATP + CoA => Palmitoyl-CoA + PPi + AMP + H+ | cytosol | 6.2.1.3 | WP_270348074.1 or WP_118175945.1 or WP_270348141.1 | -
(3R)-3-Hydroxytetradecanoyl-[acyl-carrier-protein]:NADP+ oxidoreductase | NADP + HMA <=> NADPH + 3-oxotetradecanoyl-acp | cytosol | 1.1.1.100, 2.3.1.85, 2.3.1.86 | WP_005842645.1 | -
(3R)-3-Hydroxybutanoyl-[acyl-carrier-protein] hydro-lyase | D-3-Hydroxydodecanoyl-[acp] <=> (2E)-Dodecenoyl-[acp] + H2O | cytosol | 2.3.1.85, 2.3.1.86, 4.2.1.58 | WP_005840981.1 | -
Acetyl-CoA:carbon-dioxide ligase (ADP-forming) | ATP + Acetyl-CoA + H2CO3 => ADP + Phosphate + H+ + Malonyl-CoA | cytosol | 6.4.1.2 | WP_118175271.1 or WP_118175271.1 or WP_005841900.1 | -
Malonyl-CoA:[acyl-carrier-protein] S-malonyltransferase | H+ + Malonyl-CoA + ACP <=> CoA + Malonyl-acyl-carrierprotein- | cytosol | 2.3.1.39, 2.3.1.85, 2.3.1.86 | WP_005842646.1 or WP_118176659.1 | -
butyryl-[acyl-carrier protein]:malonyl-[acyl-carrier-protein] C-acyltransferase (decarboxylating) | Butyryl-ACP + Malonyl-acyl-carrierprotein- => 3-Oxohexanoyl-[acp] + CO2 + ACP | cytosol | 2.3.1.179, 2.3.1.180, 2.3.1.41 | WP_118176657.1 | -
acetyl-CoA:[acyl-carrier-protein] S-acetyltransferase | Acetyl-CoA + ACP <=> CoA + Acetyl-ACP | cytosol | 2.3.1.179, 2.3.1.180, 2.3.1.38 | WP_005842646.1 | -
Acyl-[acyl-carrier-protein]:malonyl-[acyl-carrier-protein] C-acyltransferase (decarboxylating) | Acetyl-ACP + Malonyl-acyl-carrierprotein- => CO2 + Acetoacetyl-ACP + ACP | cytosol | 2.3.1.179, 2.3.1.180, 2.3.1.41 | WP_118176657.1 | -
hexanoyl-[acyl-carrier protein]:malonyl-[acyl-carrier-protein] C-acyltransferase (decarboxylating) | Hexanoyl-ACP + H+ + Malonyl-acyl-carrierprotein- => 3-oxooctanoyl-acp + CO2 + ACP | cytosol | 2.3.1.179, 2.3.1.180, 2.3.1.41 | WP_118176657.1 | -
(3R)-3-Hydroxyoctanoyl-[acyl-carrier-protein]:NADP+ oxidoreductase | NADP + (R)-3-Hydroxyoctanoyl-[acyl-carrier protein] <=> NADPH + H+ + 3-oxooctanoyl-acp | cytosol | 1.1.1.100, 2.3.1.85, 2.3.1.86 | WP_005842645.1 | -
FabH | Acetyl-CoA + Malonyl-acyl-carrierprotein- => Acetoacetyl-ACP + CoA + CO2 | cytosol | 2.3.1.180 | WP_118176663.1 | -
Decanoyl-[acyl-carrier protein]:malonyl-[acyl-carrier-protein] C-acyltransferase (decarboxylating) | Decanoyl-ACP + Malonyl-acyl-carrierprotein- => 3-oxododecanoyl-acp + CO2 + ACP | cytosol | 2.3.1.179, 2.3.1.180, 2.3.1.41 | WP_118176657.1 | -
dodecanoyl-[acyl-carrier-protein]:malonyl-[acyl-carrier-protein] C-acyltransferase (decarboxylating) | Dodecanoyl-ACP + Malonyl-acyl-carrierprotein- => 3-oxotetradecanoyl-acp + CO2 + ACP | cytosol | 2.3.1.179, 2.3.1.180, 2.3.1.41 | WP_118176657.1 | -
Tetradecanoyl-[acyl-carrier protein]:malonyl-[acyl-carrier-protein] C-acyltransferase (decarboxylating) | Myristoyl-ACP + Malonyl-acyl-carrierprotein- => CO2 + 3-oxohexadecanoyl-acp + ACP | cytosol | 2.3.1.179, 2.3.1.180, 2.3.1.41 | WP_118176657.1 | -
Octanoyl-[acyl-carrier protein]:malonyl-[acyl-carrier-protein] C-acyltransferase (decarboxylating) | Octanoyl-ACP + Malonyl-acyl-carrierprotein- => CO2 + 3-oxodecanoyl-acp + ACP | cytosol | 2.3.1.179, 2.3.1.180, 2.3.1.41 | WP_118176657.1 | -

Genes: WP_005840981.1, WP_118176657.1, WP_118176663.1, WP_005842645.1, WP_005842646.1, WP_118176659.1, WP_270348074.1, WP_118175945.1, WP_270348141.1, WP_118175271.1, WP_005841900.1